One subsystem of 1316254.3 (emmamglass/PATHGENN), a genome-scale metabolic model of Veillonella parvula HSIVP1: 5 reactions and 4 genes.
The model file names no subsystems; reactions are grouped by the subsystem or pathway that their identifiers have in BiGG, VMH, KEGG or MetaCyc, so a group may be only a fragment of its pathway.
The model names genes by KEGG entries, such as vpr:Vpar_1369. These are probably homologs, not this organism's own genes.

1. S-adenosylmethioninamine:cadaverine 3-aminopropyltransferase, EC 2.5.1.16
   Cadaverine + S-Adenosylmethioninamine ⇌ Aminopropylcadaverine + H+ + 5-Methylthioadenosine  (cytosol)
   Genes: vpr:Vpar_1369

2. Cytosol Aminopeptidase, EC 3.4.11.1, 3.4.11.2, 3.4.11.23
   R-S-Cysteinylglycine + H2O ⇌ R-S-Alanine + Glycine  (cytosol)
   Genes: vpr:Vpar_0275

3. L-cysteinylglycine dipeptidase, EC 3.4.11.1, 3.4.11.2, 3.4.11.23
   Cys-Gly + H2O ⇌ Glycine + L-Cysteine  (cytosol)
   Genes: vpr:Vpar_0275

4. GLUTATHIONE PEROXIDASE 6, EC 1.11.1.9
   H2O2 + 2 GSH → 2 H2O + Oxidized glutathione  (cytosol)
   Genes: vpr:Vpar_1713

5. Glutathione Reductase (Nadph), EC 1.6.4.2, 1.8.1.7
   NADPH + H+ + Oxidized glutathione ⇌ NADP + 2 GSH  (cytosol)
   Genes: llm:llmg_2331

Genes: vpr:Vpar_1369, vpr:Vpar_1713, llm:llmg_2331, vpr:Vpar_0275

Subsystem: Glutathione metabolism